# Cardiolipin Biosynthesis CL(a-13:0/i-14:0/a-25:0/i-18:0) (SMP0046000, PW046906)

Organism: Homo sapiens
Category: Disease

## Summary
Cardiolipin (CL) is an important component of the inner mitochondrial membrane where it constitutes about 20% of the total lipid composition. It is essential for the optimal function of numerous enzymes that are involved in mitochondrial energy metabolism. (Wikipedia) Cardiolipin biosynthesis occurs mainly in the mitochondria, but there also exists an alternative synthesis route for CDP-diacylglycerol that takes place in the endoplasmic reticulum. This second route may supplement this pathway. All membrane-localized enzymes are coloured dark green in the image. First, dihydroxyacetone phosphate (or glycerone phosphate) from glycolysis is used by the cytosolic enzyme glycerol-3-phosphate dehydrogenase [NAD(+)] to synthesize sn-glycerol 3-phosphate. Second, the mitochondrial outer membrane enzyme glycerol-3-phosphate acyltransferase esterifies an acyl-group to the sn-1 position of sn-glycerol 3-phosphate to form 1-acyl-sn-glycerol 3-phosphate (lysophosphatidic acid or LPA). Third, the enzyme 1-acyl-sn-glycerol-3-phosphate acyltransferase converts LPA into phosphatidic acid (PA or 1,2-diacyl-sn-glycerol 3-phosphate) by esterifying an acyl-group to the sn-2 position of the glycerol backbone. PA is then transferred to the inner mitochondrial membrane to continue cardiolipin synthesis. Fourth, magnesium-dependent phosphatidate cytidylyltransferase catalyzes the conversion of PA into CDP-diacylglycerol. Fifth, CDP-diacylglycerol--glycerol-3-phosphate 3-phosphatidyltransferase synthesizes phosphatidylglycerophosphate (PGP). Sixth, phosphatidylglycerophosphatase and protein-tyrosine phosphatase dephosphorylates PGP to form phosphatidylglycerol (PG). Last, cardiolipin synthase catalyzes the synthesis of cardiolipin by transferring a phosphatidyl group from a second CDP-diacylglycerol to PG. It requires a divalent metal cation cofactor. Newly synthesized cardiolipins undergo remodeling, a process carried out by the enzyme tafazzin. A mutated tafazzin gene disrupts this post-synthetic remodeling and causes Barth syndrome (BTHS), an X-linked human disease (PMID: 16973164). BTHS patients seem to lack acyl specificity and consequently, many potential cardiolipin species can exist (PMID: 16226238).

## Steps
1. NADH + Dihydroxyacetone phosphate + Hydrogen Ion => NAD + Glycerol 3-phosphate; catalysed by Glycerol-3-phosphate dehydrogenase [NAD(+)], cytoplasmic (GPD1)
2. Anteisotridecanoyl-CoA + Glycerol 3-phosphate => Coenzyme A + LPA(a-13:0/0:0); catalysed by Glycerol-3-phosphate acyltransferase 1, mitochondrial (GPAM)
3. LPA(a-13:0/0:0) + Isotetradecanoyl-CoA => Coenzyme A + PA(a-13:0/i-14:0); catalysed by 1-acyl-sn-glycerol-3-phosphate acyltransferase epsilon (AGPAT5)
4. Cytidine triphosphate + PA(a-13:0/i-14:0) => CDP-DG(a-13:0/i-14:0) + Pyrophosphate; catalysed by Phosphatidate cytidylyltransferase 2 (CDS2); EC 2.7.7.41
5. CDP-DG(a-13:0/i-14:0) + Glycerol 3-phosphate => Cytidine monophosphate + PGP(a-13:0/i-14:0); catalysed by CDP-diacylglycerol--glycerol-3-phosphate 3-phosphatidyltransferase, mitochondrial (PGS1); EC 2.7.8.5
6. Water + PGP(a-13:0/i-14:0) => PG(a-13:0/i-14:0) + Phosphate; catalysed by Phosphatidylglycerophosphatase and protein-tyrosine phosphatase 1 (PTPMT1)
7. CDP-DG(a-25:0/i-18:0) + PG(a-13:0/i-14:0) => Cytidine monophosphate + CL(a-13:0/i-14:0/a-25:0/i-18:0); catalysed by Cardiolipin synthase (CRLS1)

## Linked pathways
Glycolysis via Dihydroxyacetone phosphate

## Proteins
Phosphatidate cytidylyltransferase 2 (CDS2, O95674); Cardiolipin synthase (CRLS1, Q9UJA2); CDP-diacylglycerol--glycerol-3-phosphate 3-phosphatidyltransferase, mitochondrial (PGS1, Q32NB8); Glycerol-3-phosphate acyltransferase 1, mitochondrial (GPAM, Q9HCL2); Glycerol-3-phosphate dehydrogenase [NAD(+)], cytoplasmic (GPD1, P21695); Phosphatidylglycerophosphatase and protein-tyrosine phosphatase 1 (PTPMT1, Q8WUK0); 1-acyl-sn-glycerol-3-phosphate acyltransferase epsilon (AGPAT5, Q9NUQ2)

## Metabolites
Anteisotridecanoyl-CoA; CDP-DG(a-13:0/i-14:0); CDP-DG(a-25:0/i-18:0); CL(a-13:0/i-14:0/a-25:0/i-18:0); Coenzyme A; Cytidine monophosphate; Cytidine triphosphate; Dihydroxyacetone phosphate; Glycerol 3-phosphate; Hydrogen Ion; Isotetradecanoyl-CoA; LPA(a-13:0/0:0); NAD; NADH; PA(a-13:0/i-14:0); PG(a-13:0/i-14:0); PGP(a-13:0/i-14:0); Phosphate; Pyrophosphate; Water

## References
PMID 16678169, PMID 21173190, PMID 22409430, PMID 18238778, PMID 16460752, PMID 24549054, PMID 7772607, PMID 14702039, PMID 17974005